AGORA2 Escherichia coli O157 H str 493 89: Others
Organism: Escherichia coli O157 H str 493 89
4 reactions and 4 genes.

- L-Carnitinyl-CoA ⇌ crotonobetainyl-CoA + H2O in the cytosol. Carnityl-CoA dehydratse (EC 4.2.1.149), encoded by KEQ_RS0105380.
- 2,3-Dihydroxybenzoate + ATP + H+ → (2,3-Dihydroxybenzoyl)adenylate + Diphosphate in the cytosol. 2,3-dihydroxybenzoate adenylate synthase (EC 2.7.7.58), encoded by KEQ_RS0122345.
- NADP+ + Protein dithiol ⇌ H+ + NADPH + Protein disulfide in the cytosol. NADPH protein-disulfide oxidoreductase, encoded by KEQ_RS0102465.
- H2O + Peptide-L-methionine + Oxidized thioredoxin ⇌ Peptide-L-methionine (R)-S-oxide + Reduced thioredoxin in the cytosol. Peptide-methionine thioredoxin-disulfide S-oxidoreductase, encoded by KEQ_RS0115775.

Genes: KEQ_RS0105380, KEQ_RS0122345, KEQ_RS0102465, KEQ_RS0115775